Generated from BioCyc Pathway/Genome Database (SystemsBioinformatics/pub-data): UTP and CTP dephosphorylation I
Organism: Pseudomonas putida KT2440
6 reactions and 5 genes.

1. Cytidine-5'-monophosphate phosphohydrolase, EC 3.1.3.5, 3.1.3.91
   CMP + H2O => cytidine + phosphate  (CCO-CYTOSOL)
   Genes: (PP_1620) or (PP_1414) or (PP_0259) or (PP_0094) or (PP_2531)
   Note: BIOCYC: RXN-14026

2. UDP diphosphohydrolase, EC 3.6.1.6
   UDP + H2O => UMP + phosphate + H+  (CCO-CYTOSOL)
   Note: BIOCYC: RXN-12197

3. UTP diphosphohydrolase, EC 3.6.1.15
   UTP + H2O => UDP + phosphate + H+  (CCO-CYTOSOL)
   Note: BIOCYC: RXN-12196

4. CDP diphosphohydrolase, EC 3.6.1.6
   CDP + H2O => CMP + phosphate + H+  (CCO-CYTOSOL)
   Note: BIOCYC: RXN-12198

5. ATP diphosphohydrolase (phosphate-forming), EC 3.6.1.5
   CTP + 2 H2O => CMP + 2 phosphate + 2 H+  (CCO-CYTOSOL)
   Note: BIOCYC: RXN-12200

6. UTP diphosphohydrolase, EC 3.6.1.5
   UTP + 2 H2O => UMP + 2 phosphate + 2 H+  (CCO-CYTOSOL)
   Note: BIOCYC: RXN-12199